KBase model GCF_000145275.1: D-Glutamine and D-glutamate metabolism
Organism: Clostridium cellulovorans 743B
3 reactions and 4 genes.
The model file names no subsystems; reactions are grouped by the subsystem or pathway that their identifiers have in BiGG, VMH, KEGG or MetaCyc, so a group may be only a fragment of its pathway.

1. UDP-N-acetylmuramate:L-alanine ligase (ADP-forming) (rxn02286_c0), EC 6.3.2.8
   ATP + L-Alanine + UDP-MurNAc → ADP + Phosphate + H+ + UDP-N-acetylmuramoyl-L-alanine  (cytosol)
   Genes: CLOCEL_RS19080

2. UDP-N-acetylmuramoyl-L-alanine:D-glutamate ligase(ADP-forming) (rxn02008_c0), EC 6.3.2.9
   ATP + D-Glutamate + UDP-N-acetylmuramoyl-L-alanine → ADP + Phosphate + H+ + UDP-N-acetylmuramoyl-L-alanyl-D-glutamate  (cytosol)
   Genes: CLOCEL_RS16410 and CLOCEL_RS18875

3. glutamate racemase (rxn00193_c0), EC 5.1.1.3
   L-Glutamate ⇌ D-Glutamate  (cytosol)
   Genes: CLOCEL_RS19380